Cardiolipin Biosynthesis CL(10:0/i-15:0/i-16:0/18:0) (SMP0181565, PW183257)

Organism: Homo sapiens
Category: Metabolic

Description
Cardiolipin (CL) is an important component of the inner mitochondrial membrane where it constitutes about 20% of the total lipid composition. It is essential for the optimal function of numerous enzymes that are involved in mitochondrial energy metabolism (Wikipedia). Cardiolipin biosynthesis occurs mainly in the mitochondria, but there also exists an alternative synthesis route for CDP-diacylglycerol that takes place in the endoplasmic reticulum. This second route may supplement this pathway. All membrane-localized enzymes are coloured dark green in the image. First, dihydroxyacetone phosphate (or glycerone phosphate) from glycolysis is used by the cytosolic enzyme glycerol-3-phosphate dehydrogenase [NAD(+)] to synthesize sn-glycerol 3-phosphate. Second, the mitochondrial outer membrane enzyme glycerol-3-phosphate acyltransferase esterifies an acyl-group to the sn-1 position of sn-glycerol 3-phosphate to form 1-acyl-sn-glycerol 3-phosphate (lysophosphatidic acid or LPA). Third, the enzyme 1-acyl-sn-glycerol-3-phosphate acyltransferase converts LPA into phosphatidic acid (PA or 1,2-diacyl-sn-glycerol 3-phosphate) by esterifying an acyl-group to the sn-2 position of the glycerol backbone. PA is then transferred to the inner mitochondrial membrane to continue cardiolipin synthesis. Fourth, magnesium-dependent phosphatidate cytidylyltransferase catalyzes the conversion of PA into CDP-diacylglycerol. Fifth, CDP-diacylglycerol--glycerol-3-phosphate 3-phosphatidyltransferase synthesizes phosphatidylglycerophosphate (PGP). Sixth, phosphatidylglycerophosphatase and protein-tyrosine phosphatase dephosphorylates PGP to form phosphatidylglycerol (PG). Last, cardiolipin synthase catalyzes the synthesis of cardiolipin by transferring a phosphatidyl group from a second CDP-diacylglycerol to PG. It requires a divalent metal cation cofactor.

References
PMID 16678169, PMID 21173190, PMID 22409430, PMID 16460752, PMID 24549054, PMID 7772607, PMID 14702039, PMID 17974005